One subsystem of MS_reconstructed_model.sbml (mishakula-group/BioEMMA_article), a genome-scale metabolic model of an organism or community that the file does not name: 33 reactions and 30 genes.
The model file names no subsystems; reactions are grouped by the subsystem or pathway that their identifiers have in BiGG, VMH, KEGG or MetaCyc, so a group may be only a fragment of its pathway.

1. Urea-1-carboxylate amidohydrolase, EC 3.5.1.54
   H2O + 3 H+ + Allophanate => 2 CO2 + 2 NH3  (cytosol)
   Genes: JOIDHODP_03651 and JOIDHODP_03650

2. L-arginine carboxy-lyase (agmatine-forming), EC 4.1.1.19
   L-Arginine + H+ => CO2 + Agmatine  (cytosol)
   Genes: JOIDHODP_02258 or JOIDHODP_01803

3. Agmatine amidinohydrolase, EC 3.5.3.11
   H2O + Agmatine => Urea + Putrescine  (cytosol)
   Genes: JOIDHODP_02257

4. putrescine:2-oxoglutarate aminotransferase, EC 2.6.1.29, 2.6.1.82
   2-Oxoglutarate + Putrescine <=> L-Glutamate + 4-Aminobutanal  (cytosol)
   Genes: JOIDHODP_01879

5. ATP:L-glutamate 5-phosphotransferase, EC 2.7.2.11
   ATP + L-Glutamate => ADP + L-Glutamyl 5-phosphate  (cytosol)
   Genes: JOIDHODP_03767

6. L-glutamate-5-semialdehyde:NADP+ 5-oxidoreductase (phosphorylating), EC 1.2.1.41
   NADPH + H+ + L-Glutamyl 5-phosphate => NADP + Phosphate + L-Glutamate5-semialdehyde  (cytosol)
   Genes: JOIDHODP_03766

7. L-Glutamate 5-semialdehyde:NAD+ oxidoreductase, EC 1.2.1.88, 1.5.1.12
   H2O + NAD + L-Glutamate5-semialdehyde => NADH + L-Glutamate + 2 H+  (cytosol)
   Genes: JOIDHODP_03607

8. Acetyl-CoA:L-glutamate N-acetyltransferase, EC 2.3.1.1
   Acetyl-CoA + L-Glutamate => CoA + H+ + N-Acetyl-L-glutamate  (cytosol)
   Genes: JOIDHODP_00697

9. ATP:N-acetyl-L-glutamate 5-phosphotransferase, EC 2.7.2.8
   ATP + N-Acetyl-L-glutamate <=> ADP + n-acetylglutamyl-phosphate  (cytosol)
   Genes: JOIDHODP_03203

10. N-acetyl-L-glutamate-5-semialdehyde:NADP+ 5-oxidoreductase (phosphrylating), EC 1.2.1.38
   NADPH + H+ + n-acetylglutamyl-phosphate => NADP + Phosphate + 2-Acetamido-5-oxopentanoate  (cytosol)
   Genes: JOIDHODP_03202

11. N2-Acetyl-L-ornithine:2-oxoglutarate aminotransferase, EC 2.6.1.11
   2-Oxoglutarate + N-Acetylornithine <=> L-Glutamate + 2-Acetamido-5-oxopentanoate  (cytosol)
   Genes: JOIDHODP_02607

12. N-succinyl-L-glutamate amidohydrolase, EC 3.5.1.96
   H2O + N-Succinyl-L-glutamate <=> L-Glutamate + Succinate  (cytosol)
   Genes: JOIDHODP_00244

13. N2-succinyl-L-ornithine:2-oxoglutarate 5-aminotransferase, EC 2.6.1.13, 2.6.1.81
   2-Oxoglutarate + N2-Succinyl-L-ornithine <=> L-Glutamate + N-Succinyl-L-glutamate 5-semialdehyde  (cytosol)
   Genes: JOIDHODP_00240

14. glutamate putrescine ligase, EC 6.3.1.11
   ATP + L-Glutamate + Putrescine => ADP + Phosphate + H+ + gamma-L-Glutamylputrescine  (cytosol)
   Genes: JOIDHODP_02852

15. 4-(Glutamylamino)butanoate amidohydrolase, EC 3.5.1.94
   H2O + gamma-Glutamyl-GABA <=> L-Glutamate + GABA  (cytosol)
   Genes: JOIDHODP_02851

16. N-succinyl-L-glutamate 5-semialdehyde:NAD+ oxidoreductase, EC 1.2.1.-, 1.2.1.71
   H2O + NAD + N-Succinyl-L-glutamate 5-semialdehyde => NADH + 2 H+ + N-Succinyl-L-glutamate  (cytosol)
   Genes: JOIDHODP_00242

17. L-glutamate 5-semialdehyde dehydratase (spontaneous)
   L-Glutamate5-semialdehyde => H2O + H+ + 1-Pyrroline-5-carboxylate  (cytosol)

18. L-Proline:NAD+ 5-oxidoreductase, EC 1.5.1.2
   NAD + L-Proline <=> NADH + 2 H+ + 1-Pyrroline-5-carboxylate  (cytosol)
   Genes: JOIDHODP_02313

19. L-Proline:NADP+ 5-oxidoreductase, EC 1.5.1.2
   NADP + L-Proline <=> NADPH + 2 H+ + 1-Pyrroline-5-carboxylate  (cytosol)
   Genes: JOIDHODP_02313

20. Proline dehydrogenase, EC 1.5.99.8
   FAD + L-Proline <=> FADH2 + 1-Pyrroline-5-carboxylate  (cytosol)
   Genes: JOIDHODP_03607

21. 4-aminobutanal:NAD+ 1-oxidoreductase, EC 1.2.1.-, 1.2.1.19, 1.2.1.3
   H2O + NAD + 4-Aminobutanal => NADH + 2 H+ + GABA  (cytosol)
   Genes: JOIDHODP_03964

22. carboxyspermidine:NADP+ oxidoreductase, EC 1.5.1.-, 1.5.1.43
   NADPH + H+ + Putrescine + L-Aspartate4-semialdehyde => H2O + NADP + (2S)-2-amino-5-[(3-aminopropyl)amino]pentanoate  (cytosol)

23. carboxyspermidine carboxy-lyase (spermidine-forming), EC 4.1.1.-, 4.1.1.96
   H+ + (2S)-2-amino-5-[(3-aminopropyl)amino]pentanoate => CO2 + Spermidine  (cytosol)

24. N2-Acetyl-L-ornithine amidohydrolase, EC 3.5.1.14, 3.5.1.16
   H2O + N-Acetylornithine <=> Acetate + Ornithine  (cytosol)
   Genes: JOIDHODP_03201

25. N-acetyl-L-citrulline amidohydrolase, EC 3.5.1.16
   H2O + N-Acetyl-L-citrulline <=> Acetate + Citrulline  (cytosol)
   Genes: JOIDHODP_03201

26. L-ornithine carboxy-lyase (putrescine-forming), EC 4.1.1.17
   Ornithine + H+ => CO2 + Putrescine  (cytosol)
   Genes: JOIDHODP_02283 or JOIDHODP_03723

27. Carbamoyl-phosphate:L-ornithine carbamoyltransferase, EC 2.1.3.3
   Ornithine + Carbamoylphosphate => Phosphate + H+ + Citrulline  (cytosol)
   Genes: JOIDHODP_04272 or JOIDHODP_02645

28. succinyl-CoA:L-arginine N2-succinyltransferase, EC 2.3.1.109
   L-Arginine + Succinyl-CoA => CoA + H+ + N2-Succinyl-L-arginine  (cytosol)
   Genes: JOIDHODP_00241

29. N2-succinyl-L-arginine iminohydrolase (decarboxylating), EC 2.6.1.69, 3.5.3.23
   2 H2O + 2 H+ + N2-Succinyl-L-arginine => CO2 + 2 NH3 + N2-Succinyl-L-ornithine  (cytosol)
   Genes: JOIDHODP_00243

30. Creatinine iminohydrolase, EC 3.5.4.1, 3.5.4.21
   H2O + H+ + Creatinine <=> NH3 + N-Methylhydantoin  (cytosol)
   Genes: JOIDHODP_03300

31. 4-Guanidinobutanamide amidohydrolase, EC 3.5.1.4
   H2O + 4-Guanidinobutanamide => NH3 + 4-Guanidinobutanoate  (cytosol)
   Genes: JOIDHODP_03790

32. rxn05126, EC 1.2.1.-
   H2O + NAD + gamma-glutamyl-gamma-butyraldehyde => NADH + 2 H+ + gamma-Glutamyl-GABA  (cytosol)
   Genes: JOIDHODP_02849

33. gamma-glutamyl-gamma aminobutyric acid dehydrogenase, EC 1.2.1.-
   H2O + NADP + gamma-glutamyl-gamma-butyraldehyde => NADPH + 2 H+ + gamma-Glutamyl-GABA  (cytosol)
   Genes: JOIDHODP_02849

Subsystem: Arginine and proline metabolism